Cell wall biosynthesis in Cellulosilyticum lentocellum DSM 5427
Subsystem of AGORA 1.03 Cellulosilyticum lentocellum DSM 5427, a genome-scale metabolic model of Cellulosilyticum lentocellum DSM 5427. It holds 53 reactions and 26 genes.

reaction | equation | compartment | EC | gene rule | PMID
R07384 | CMP + 2 H+ + Plasmenylethanolamine <=> 1-Alkenyl-2-acylglycerol + CDP-ethanolamine(1-) | cytosol | - | g.2732.peg.58 | -
CDP-glycerol polyglycerophosphate glycerophosphotransferase | N-Acetyl-beta-D-mannosaminyl-1,4-N-acetyl-D- glucosaminyldiphosphoundecaprenol + 45 CDPglycerol <=> 45 CMP + 45 H+ + Prenol-45n teichoic acid | cytosol | - | unknown gene | -
D-alanine-polyphosphoribitol ligase | 45 D-alanine + 45 ATP + Prenol-45n teichoic acid => 45 AMP + 45 H2O + 45 Diphosphate + Prenol-45n teichoic acid-alanine substituted | cytosol | - | unknown gene | -
Teichoic acid D-alanine substituted export | Peptidoglycan polymer (n-1 subunits) + Prenol-45n teichoic acid-alanine substituted <=> glycerol teichoic acid (n=45), linked, D-ala substituted + Undecaprenyl phosphate | cytosol | - | unknown gene | -
UDP-N-acetylglucosamine:undecaprenylphosphate N-acetylglucosamine -1-phosphate transferase | UDP-N-acetyl-alpha-D-glucosamine(2-) + Undecaprenyl phosphate => UMP + Undecaprenyl diphospho N-acetyl-glucosamine | cytosol | - | g.2732.peg.1140 | -
Minor teichoic acid synthesis (n=30) | H2O + 30 UDP-N-acetyl-D-galactosamine(2-) + 30 UDPglucose <=> minor teichoic acid (acetylgalactosamine glucose phosphate, n=30) + 30 UDP + 30 UMP | cytosol | - | unknown gene | -
phospho-N-acetylmuramoyl-pentapeptide-transferase (gamma-glutamate) | UDP-N-acetylmuramoyl-L-alanyl-gamma-D-glutamyl-L-lysyl-D-alanyl-D-alanine + Undecaprenyl phosphate => Undecaprenyl-diphospho-N-acetylmuramoyl-L-alanyl-gamma-D-glutamyl-L-lysyl-D-alanyl-D-alanine + UMP | cytosol | 2.7.8.13 | g.2732.peg.58 | -
UDP-N-acetylglucosamine-N-acetylmuramyl-(pentapeptide)pyrophosphoryl-undecaprenol N-acetylglucosamine transferase | Undecaprenyl-diphospho-N-acetylmuramoyl-L-alanyl-gamma-D-glutamyl-L-lysyl-D-alanyl-D-alanine + UDP-N-acetyl-alpha-D-glucosamine(2-) => H+ + Undecaprenyl-diphospho-N-acetylmuramoyl-(N-acetylglucosamine)-L-alanyl-gamma-D-glutamyl-L-lysyl-D-alanyl-D-alanine + UDP | cytosol | 2.4.1.227 | g.2732.peg.2027 | -
glutamine synthetase (uaaGgla) | ATP + Ammonium + Undecaprenyl-diphospho-N-acetylmuramoyl-(N-acetylglucosamine)-L-alanyl-gamma-D-glutamyl-L-lysyl-D-alanyl-D-alanine => ADP + H+ + phosphate + Undecaprenyl-diphospho-N-acetylmuramoyl-(N-acetylglucosamine)-L-alanyl-D-isoglutaminyl-L-lysyl-D-alanyl-D-alanine | cytosol | 6.3.1.2, 6.3.5.- | g.2732.peg.2477 | -
phospho-N-acetylmuramoyl-pentapeptide-transferase (meso-2,6-diaminopimelate) | Undecaprenyl phosphate + UDP-N-acetylmuramoyl-L-alanyl-D-glutamyl-meso-2,6-diaminopimeloyl-D-alanyl-D-alanine => Undecaprenyl-diphospho-N-acetylmuramoyl-L-alanyl-D-glutamyl-meso-2,6-diaminopimeloyl-D-alanyl-D-alanine + UMP | cytosol | 2.7.8.13 | g.2732.peg.58 | -
UDP-N-acetylglucosamine-N-acetylmuramyl-(pentapeptide)pyrophosphoryl-undecaprenol N-acetylglucosamine transferase | UDP-N-acetyl-alpha-D-glucosamine(2-) + Undecaprenyl-diphospho-N-acetylmuramoyl-L-alanyl-D-glutamyl-meso-2,6-diaminopimeloyl-D-alanyl-D-alanine => H+ + Undecaprenyl-diphospho-N-acetylmuramoyl-(N-acetylglucosamine)-L-ala-D-glu-meso-2,6-diaminopimeloyl-D-ala-D-ala + UDP | cytosol | 2.4.1.227 | g.2732.peg.2027 | -
glutamine synthetase (uaagmda) | ATP + Ammonium + Undecaprenyl-diphospho-N-acetylmuramoyl-(N-acetylglucosamine)-L-ala-D-glu-meso-2,6-diaminopimeloyl-D-ala-D-ala => ADP + H+ + phosphate + Undecaprenyl-diphospho-N-acetylmuramoyl-(N-acetylglucosamine)-L-alanyl-D-glutaminyl-meso-2,6-diaminopimeloyl-D-alanyl-D-alanine | cytosol | 6.3.1.2 | g.2732.peg.2477 | -
Peptidoglycan subunit synthesis | Peptidoglycan polymer (n-1 subunits) + H+ + Undecaprenyl-diphospho-N-acetylmuramoyl-(N-acetylglucosamine)-L-ala-D-glu-meso-2,6-diaminopimeloyl-D-ala-D-ala => Peptidoglycan polymer (n subunits) + CO2 + Undecaprenyl diphosphate | cytosol | - | g.2732.peg.3100 or g.2732.peg.1375 or g.2732.peg.3083 | -
undecaprenyl-diphosphatase | H2O + Undecaprenyl diphosphate => H+ + phosphate + Undecaprenyl phosphate | cytosol | - | g.2732.peg.2268 or g.2732.peg.2319 | -
Teichoic acid glucose substituted export | Peptidoglycan polymer (n-1 subunits) + Prenol-45n teichoic acid-glucose substituted <=> glycerol teichoic acid (n=45), linked, glucose substituted + Undecaprenyl phosphate | cytosol | - | unknown gene | -
Teichoic acid unsubstituted export | Peptidoglycan polymer (n-1 subunits) + Prenol-45n teichoic acid <=> glycerol teichoic acid (n=45), linked, unsubstituted + Undecaprenyl phosphate | cytosol | - | unknown gene | -
Polyglycerol-phosphate alpha-glucosyltransferase | Prenol-45n teichoic acid + 45 UDPglucose <=> 45 H+ + Prenol-45n teichoic acid-glucose substituted + 45 UDP | cytosol | - | unknown gene | -
Ethanolamine ammonia-lyase | Ethanolamine => acetaldehyde + Ammonium | cytosol | 4.3.1.7 | g.2732.peg.2067 or g.2732.peg.2763 or g.2732.peg.2291 | -
glucosamine-1-phosphate N-acetyltransferase | Acetyl-CoA + D-Glucosamine 1-phosphate => N-Acetyl-D-glucosamine 1-phosphate + CoA + H+ | cytosol | 2.3.1.157, 2.3.1.4 | g.2732.peg.1055 and g.2732.peg.1055 | -
glutamine synthetase (uaaAgld) | ATP + Ammonium + Undecaprenyl-diphospho-N-acetylmuramoyl-(N-acetylglucosamine)-L-alanyl-D-glutamyl-L-lysyl-D-alanyl-D-alanine => ADP + H+ + phosphate + Undecaprenyl-diphospho-N-acetylmuramoyl-(N-acetylglucosamine)-L-alanyl-D-glutaminyl-L-lysyl-D-alanyl-D-alanine | cytosol | 6.3.1.2 | g.2732.peg.2477 | -
Hexadecanoyl(palmitoyl)-glycerol-3-phosphate O-acyltransferase | Glycerol 3-phosphate + fa6coa,Iso-C16:0 CoA Isohexadecanoyl-CoA <=> 1-hexadecanoyl-sn-glycerol 3-phosphate + CoA | cytosol | - | g.2732.peg.299 and g.2732.peg.802 | -
isoheptadecanoyl-UDP-glucosyltransferase (monoglucosyl) | 1,2-Diisoheptadecanoyl-sn-glycerol + UDPglucose <=> H+ + Monoglucosyl-1,2 diisoheptadecanoylglycerol + UDP | cytosol | - | unknown gene | -
isoheptadecanoyl-UDP-glucosyltransferase (diglucosyl) | Monoglucosyl-1,2 diisoheptadecanoylglycerol + UDPglucose <=> Diglucosyl-1,2 diisoheptadecanoylglycerol + H+ + UDP | cytosol | - | unknown gene | -
isoheptadecanoyl-lipoteichoic acid synthesis (n=24), linked, unsubstituted | 24 CDPglycerol + Diglucosyl-1,2 diisoheptadecanoylglycerol <=> 24 CMP + 24 H+ + Isoheptadecanoyllipoteichoic acid (n=24), linked, unsubstituted | cytosol | - | unknown gene | -
Isoheptadecanoyl-lipoteichoic acid synthesis n=24 linked glucose substituted | Isoheptadecanoyllipoteichoic acid (n=24), linked, unsubstituted + 24 UDPglucose <=> 24 H+ + Isoheptadecanoyllipoteichoic acid (n=24), linked, glucose substituted + 24 UDP | cytosol | - | unknown gene | -
Isoheptadecanoyl-lipoteichoic acid synthesis n=24 unlinked D-alanine substituted | 24 D-alanine + 24 ATP + Isoheptadecanoyllipoteichoic acid (n=24), linked, unsubstituted => 24 AMP + 24 H2O + Isoheptadecanoyllipoteichoic acid (n=24), linked, D-alanine substituted + 24 Diphosphate | cytosol | - | unknown gene | -
isoheptadecanoyl-lipoteichoic acid synthesis (n=24), linked, N-acetylglucosamine substituted | Isoheptadecanoyllipoteichoic acid (n=24), linked, unsubstituted + 24 UDP-N-acetyl-alpha-D-glucosamine(2-) <=> 24 H+ + Isoheptadecanoyllipoteichoic acid (n=24), linked, N-acetyl-D-glucosamine + 24 UDP | cytosol | - | g.2732.peg.1140 | -
phosphoglucosamine mutase | D-Glucosamine 1-phosphate <=> D-Glucosamine 6-phosphate | cytosol | 5.4.2.10 | g.2732.peg.1744 or g.2732.peg.839 | -
Stearoyl-glycerol-3-phosphate O-acyltransferase | Glycerol 3-phosphate + Stearoyl-CoA (n-C18:0CoA) => 1-octadecanoyl-sn-glycerol 3-phosphate + CoA | cytosol | - | g.2732.peg.299 and g.2732.peg.802 | -
Stearoyl-UDP-glucosyltransferase monoglucosyl | 1,2-Diacyl-sn-glycerol (dioctadecanoyl, n-C18:0) + UDPglucose => H+ + Monoglucosyl-1,2 distearoylglycerol + UDP | cytosol | - | unknown gene | -
Stearoyl-UDP-glucosyltransferase diglucosyl | Monoglucosyl-1,2 distearoylglycerol + UDPglucose => Diglucosyl-1,2 distearoylglycerol + H+ + UDP | cytosol | - | unknown gene | -
stearoyl-lipoteichoic acid synthesis (n=24), linked, unsubstituted | 24 CDPglycerol + Diglucosyl-1,2 distearoylglycerol <=> 24 CMP + 24 H+ + Stearoyllipoteichoic acid (n=24), linked, unsubstituted | cytosol | - | unknown gene | -
Stearoyl-lipoteichoic acsd synthesis n=24 linked glucose substituted | Stearoyllipoteichoic acid (n=24), linked, unsubstituted + 24 UDPglucose <=> 24 H+ + Stearoyllipoteichoic acid (n=24), linked, glucose substituted + 24 UDP | cytosol | - | unknown gene | -
Stearoyl-lipoteichoic acid synthesis n=24 unlinked D-alanine substituted | 24 D-alanine + 24 ATP + Stearoyllipoteichoic acid (n=24), linked, unsubstituted => 24 AMP + 24 H2O + 24 Diphosphate + Stearoyllipoteichoic acid (n=24), linked, D-alanine substituted | cytosol | - | unknown gene | -
stearoyl-lipoteichoic acid synthesis (n=24), linked, N-acetylglucosamine substituted | Stearoyllipoteichoic acid (n=24), linked, unsubstituted + 24 UDP-N-acetyl-alpha-D-glucosamine(2-) <=> 24 H+ + Stearoyllipoteichoic acid (n=24), linked, N-acetyl-D-glucosamine + 24 UDP | cytosol | - | g.2732.peg.1140 | -
Tetradecanoyl-CoA(myristoyl)-glycerol-3-phosphate O-acyltransferase | Glycerol 3-phosphate + Tetradecanoyl-CoA (n-C14:0CoA) <=> 1-tetradecanoyl-sn-glycerol 3-phosphate + CoA | cytosol | - | g.2732.peg.299 and g.2732.peg.802 | -
DTDP-4-Dehydrorhamnose 3, 5-Epimerase | dTDP-4-dehydro-6-deoxy-alpha-D-glucose(2-) => dTDP-4-dehydro-6-deoxy-L-mannose(2-) | cytosol | 5.1.3.13 | g.2732.peg.3450 | -
anteisoheptadecanoyl-lipoteichoic acid synthesis (n=24), linked, unsubstituted | 24 CDPglycerol + Diglucosyl-1,2 dianteisoheptadecanoylglycerol <=> Anteisoheptadecanoyllipoteichoic acid (n=24), linked, unsubstituted + 24 CMP + 24 H+ | cytosol | - | unknown gene | -
Anteisoheptadecanoyl-lipoteichoic acid synthesis n=24 linked glucose substituted | Anteisoheptadecanoyllipoteichoic acid (n=24), linked, unsubstituted + 24 UDPglucose <=> Anteisoheptadecanoyllipoteichoic acid (n=24), linked, glucose substituted + 24 H+ + 24 UDP | cytosol | - | unknown gene | -
Anteisoheptadecanoyl-lipoteichoic acid synthesis n=24 unlinked D-alanine substituted | Anteisoheptadecanoyllipoteichoic acid (n=24), linked, unsubstituted + 24 D-alanine + 24 ATP => Anteisoheptadecanoyllipoteichoic acid (n=24), linked, D-alanine substituted + 24 AMP + 24 H2O + 24 Diphosphate | cytosol | - | unknown gene | -
anteisoheptadecanoyl-lipoteichoic acid synthesis (n=24), linked, N-acetylglucosamine substituted | Anteisoheptadecanoyllipoteichoic acid (n=24), linked, unsubstituted + 24 UDP-N-acetyl-alpha-D-glucosamine(2-) <=> Anteisoheptadecanoyllipoteichoic acid (n=24), linked, N-acetyl-D-glucosamine + 24 H+ + 24 UDP | cytosol | - | g.2732.peg.1140 | -
myristoyl-lipoteichoic acid synthesis (n=24), linked, N-acetylglucosamine substituted | Myristoyllipoteichoic acid (n=24), linked, unsubstituted + 24 UDP-N-acetyl-alpha-D-glucosamine(2-) <=> 24 H+ + Myristoyllipoteichoic acid (n=24), linked, N-acetyl-D-glucosamine + 24 UDP | cytosol | - | g.2732.peg.1140 | -
palmitoyl-lipoteichoic acid synthesis (n=24), linked, N-acetylglucosamine substituted | Palmitoyllipoteichoic acid (n=24), linked, unsubstituted + 24 UDP-N-acetyl-alpha-D-glucosamine(2-) <=> 24 H+ + Palmitoyllipoteichoic acid (n=24), linked, N-acetyl-D-glucosamine + 24 UDP | cytosol | - | g.2732.peg.1140 | -
anteisopentadecanoyl-lipoteichoic acid synthesis (n=24), linked, N-acetylglucosamine substituted | Anteisopentadecanoyllipoteichoic acid (n=24), linked, unsubstituted + 24 UDP-N-acetyl-alpha-D-glucosamine(2-) <=> Anteisopentadecanoyllipoteichoic acid (n=24), linked, N-acetyl-D-glucosamine + 24 H+ + 24 UDP | cytosol | - | g.2732.peg.1140 | -
isotetradecanoyl-lipoteichoic acid synthesis (n=24), linked, N-acetylglucosamine substituted | Isotetradecanoyllipoteichoic acid (n=24), linked, unsubstituted + 24 UDP-N-acetyl-alpha-D-glucosamine(2-) <=> 24 H+ + Isotetradecanoyllipoteichoic acid (n=24), linked, N-acetyl-D-glucosamine + 24 UDP | cytosol | - | g.2732.peg.1140 | -
isopentadecanoyl-lipoteichoic acid synthesis (n=24), linked, N-acetylglucosamine substituted | Isopentadecanoyllipoteichoic acid (n=24), linked, unsubstituted + 24 UDP-N-acetyl-alpha-D-glucosamine(2-) <=> 24 H+ + Isopentadecanoyllipoteichoic acid (n=24), linked, N-acetyl-D-glucosamine + 24 UDP | cytosol | - | g.2732.peg.1140 | -
isohexadecanoyl-lipoteichoic acid synthesis (n=24), linked, N-acetylglucosamine substituted | Isohexadecanoyllipoteichoic acid (n=24), linked, unsubstituted + 24 UDP-N-acetyl-alpha-D-glucosamine(2-) <=> 24 H+ + Isohexadecanoyllipoteichoic acid (n=24), linked, N-acetyl-D-glucosamine + 24 UDP | cytosol | - | g.2732.peg.1140 | -
UDP-N-acetylenolpyruvoylglucosamine reductase | H+ + NADPH + UDP-N-acetyl-3-O-(1-carboxyvinyl)-D-glucosamine => NADP+ + UDP-N-acetylmuramate | cytosol | 1.3.1.98 | g.2732.peg.1671 | -
UDP-N-acetylmuramoyl-L-alanine synthetase | L-alanine + ATP + UDP-N-acetylmuramate => ADP + H+ + phosphate + UDP-N-acetylmuramoyl-L-alanine | cytosol | 6.3.2.8 | g.2732.peg.1663 | -
UDP-N-acetylmuramoyl-L-alanyl-D-glutamate synthetase | ATP + D-Glutamate + UDP-N-acetylmuramoyl-L-alanine => ADP + H+ + phosphate + UDP-N-acetylmuramoyl-L-alanyl-D-glutamate | cytosol | 6.3.2.9 | g.2732.peg.957 | -
UDP-N-acetylmuramoyl-L-alanyl-D-glutamyl-meso-2,6-diaminopimelate synthetase | meso-2,6-Diaminoheptanedioate + ATP + UDP-N-acetylmuramoyl-L-alanyl-D-glutamate => ADP + H+ + phosphate + UDP-N-acetylmuramoyl-L-alanyl-D-gamma-glutamyl-meso-2,6-diaminopimelate | cytosol | 6.3.2.13 | g.2732.peg.437 or g.2732.peg.3367 | -
UDP-N-acetylmuramoyl-L-alanyl-D-glutamyl-meso-2,6-diaminopimeloyl-D-alanyl-D-alanine synthetase | D-Alanyl-D-alanine + ATP + UDP-N-acetylmuramoyl-L-alanyl-D-gamma-glutamyl-meso-2,6-diaminopimelate => ADP + H+ + phosphate + UDP-N-acetylmuramoyl-L-alanyl-D-glutamyl-meso-2,6-diaminopimeloyl-D-alanyl-D-alanine | cytosol | 6.3.2.10 | g.2732.peg.246 | -
Undecaprenyl diphosphate synthase | Farnesyl diphosphate + 8 Isopentenyl diphosphate => 8 Diphosphate + Undecaprenyl diphosphate | cytosol | 2.5.1, 2.5.1.31, 2.5.1. | g.2732.peg.964 or g.2732.peg.2888 | -

Genes: g.2732.peg.1140, g.2732.peg.58, g.2732.peg.2067, g.2732.peg.2763, g.2732.peg.2291, g.2732.peg.1055, g.2732.peg.2477, g.2732.peg.299, g.2732.peg.802, g.2732.peg.3100, g.2732.peg.1375, g.2732.peg.3083, g.2732.peg.1744, g.2732.peg.839, g.2732.peg.3450, g.2732.peg.437, g.2732.peg.3367, g.2732.peg.2027, g.2732.peg.957, g.2732.peg.1663, g.2732.peg.1671, g.2732.peg.2268, g.2732.peg.2319, g.2732.peg.964, g.2732.peg.2888, g.2732.peg.246